D-Glutamine and D-glutamate metabolism in Helicobacter pylori XZ274
Subsystem of 1127122.3 (emmamglass/PATHGENN), a genome-scale metabolic model of Helicobacter pylori XZ274. It holds 3 reactions and 3 genes.
The model file names no subsystems; reactions are grouped by the subsystem or pathway that their identifiers have in BiGG, VMH, KEGG or MetaCyc, so a group may be only a fragment of its pathway.
The model names genes by KEGG entries, such as hey:MWE_0885. These are probably homologs, not this organism's own genes.

1. UDP-N-acetylmuramate:L-alanine ligase (ADP-forming), EC 6.3.2.8
   UDP-MurNAc + ATP + L-Alanine -> UDP-N-acetylmuramoyl-L-alanine + ADP + Phosphate + H+  (cytosol)
   Genes: hey:MWE_0885

2. UDP-N-acetylmuramoyl-L-alanine:D-glutamate ligase(ADP-forming), EC 6.3.2.9
   D-Glutamate + UDP-N-acetylmuramoyl-L-alanine + ATP -> UDP-N-acetylmuramoyl-L-alanyl-D-glutamate + ADP + Phosphate + H+  (cytosol)
   Genes: hey:MWE_1030

3. Glutamate Racemase, EC 5.1.1.3
   L-Glutamate <-> D-Glutamate  (cytosol)
   Genes: hey:MWE_0971

Genes: hey:MWE_0885, hey:MWE_1030, hey:MWE_0971